One subsystem of EMBL GEMs Lachnospiraceae bacterium KH1P17, a genome-scale metabolic model of Lachnospiraceae bacterium KH1P17: 11 reactions and 9 genes.
The model file names no subsystems; reactions are grouped by the subsystem or pathway that their identifiers have in BiGG, VMH, KEGG or MetaCyc, so a group may be only a fragment of its pathway.

1. Homoserine O trans acetylase, EC 2.3.1.31
   Acetyl-CoA + L-Homoserine <=> CoA + O Acetyl L homoserine  (cytosol)
   Genes: WP_079484012.1 or WP_079484817.1

2. O acetylhomoserine  thiol  lyase, EC 2.5.1.49
   Hydrogen sulfide + O Acetyl L homoserine => Acetate + H+ + L-Homocysteine  (cytosol)
   Genes: WP_079484151.1 or WP_079484309.1 or WP_079484817.1

3. Adenosylhomocysteinase, EC 3.3.1.1
   S-Adenosyl-L-homocysteine + H2O <=> Adenosine + L-Homocysteine  (cytosol)
   Genes: WP_079482908.1

4. Homocysteine S-methyltransferase, EC 2.1.1.10
   S-Adenosyl-L-methionine + L-Homocysteine => S-Adenosyl-L-homocysteine + H+ + L-Methionine  (cytosol)
   Genes: WP_079484835.1

5. Methionine adenosyltransferase, EC 2.5.1.6
   ATP + H2O + L-Methionine => S-Adenosyl-L-methionine + Phosphate + Diphosphate  (cytosol)
   Genes: WP_079486375.1

6. Homocysteine Methyltransferase, EC 2.1.1.10
   L-Homocysteine + S-Methyl-L-methionine => H+ + 2 L-Methionine  (cytosol)
   Genes: WP_079484835.1

7. Methionine synthase, EC 2.1.1.13
   5-Methyltetrahydrofolate + L-Homocysteine => H+ + L-Methionine + 5,6,7,8-Tetrahydrofolate  (cytosol)
   Genes: WP_079484006.1

8. Homoserine O-succinyltransferase, EC 2.3.1.46
   L-Homoserine + Succinyl-CoA => CoA + O-Succinyl-L-homoserine  (cytosol)
   Genes: WP_079484012.1

9. O-succinylhomoserine lyase (L-cysteine), EC 2.5.1.48
   L-Cysteine + O-Succinyl-L-homoserine => L-Cystathionine + H+ + Succinate  (cytosol)
   Genes: WP_079484817.1

10. Cystathionine b-lyase, EC 4.4.1.8
   L-Cystathionine + H2O => L-Homocysteine + Ammonium + Pyruvate  (cytosol)
   Genes: WP_079484730.1

11. O-succinylhomoserine lyase (H2S), EC 2.5.1.48
   Hydrogen sulfide + O-Succinyl-L-homoserine => H+ + L-Homocysteine + Succinate  (cytosol)
   Genes: WP_079484817.1

Subsystem: Methionine Metabolism